output_pathwaytools_ec042 (PaulineGHG/aucomana): 2-hydroxypenta-2,4-dienoate degradation
Organism: an organism or community that the file does not name
3 reactions and 5 genes.

1. 2-keto-4-pentenoate hydratase (2-OXOPENT-4-ENOATE-HYDRATASE-RXN)
   (2Z)-2-hydroxypenta-2,4-dienoate + H2O → (S)-4-hydroxy-2-oxopentanoate  (cytosol)
   Genes: EC042_0387

2. 4-hydroxy-2-oxovalerate aldolase (MHPELY-RXN)
   (S)-4-hydroxy-2-oxopentanoate ⇌ acetaldehyde + pyruvate  (cytosol)
   Genes: EC042_0389

3. aldehyde-alcohol dehydrogenase [includes: alcohol dehydrogenase; acetaldehyde dehydrogenase [acetylating]] (ACETALD-DEHYDROG-RXN)
   acetaldehyde + CoA + NAD+ ⇌ acetyl-CoA + NADH + H+  (cytosol)
   Genes: (EC042_1294) or (EC042_0388) or (EC042_2654)